Arachidonic acid metabolism in an organism or community that the file does not name
Subsystem of KEGGMatrix (TheMEMOLab/SalmonMicrobialGenomeAtlas_SMGA), a genome-scale metabolic model of an organism or community that the file does not name. It holds 61 reactions.
The model file names no subsystems; reactions are grouped by the subsystem or pathway that their identifiers have in BiGG, VMH, KEGG or MetaCyc, so a group may be only a fragment of its pathway.

1. reduced acceptor:prostaglandin G2 oxidoreductase (R00073)
   H2O + A + Prostaglandin H2 <-> AH2 + Prostaglandin-g2  (cytosol)

2. rxn06841 (R05059)
   A + 6-oxo-prostaglandin F1alpha <-> AH2 + 6-Keto-PGE1  (cytosol)

3. rxn06842 (R05060)
   A + Thromboxane-b2 <-> AH2 + 11-dehydrothromboxane B2  (cytosol)

4. Arachidonate:oxygen oxidoreductase (R01590)
   2 O2 + Arachidonate <-> Prostaglandin-g2  (cytosol)

5. Phosphatidylcholine 2-acylhydrolase (R01317)
   H2O + Lecithin <-> 2-Lysolecithin + Arachidonate  (cytosol)

6. Arachidonate:oxygen 15-oxidoreductase (R01593)
   O2 + Arachidonate <-> 15(S)-HPETE  (cytosol)

7. Glutathione: 15-HPETE oxidoreductase (R07035)
   2 Reduced glutathione + 15(S)-HPETE <-> H2O + Oxidized glutathione + 15(S)-HETE  (cytosol)

8. (15S)-15-Hydroxy-5,8,11-cis-13-trans-icosatetraenoate:NAD+ (R04517)
   Nicotinamide adenine dinucleotide + 15(S)-HETE <-> H+ + Nicotinamide adenine dinucleotide - reduced + 15-OxoETE  (cytosol)

9. (15S)-15-Hydroxy-5,8,11-cis-13-trans-icosatetraenoate:NADP+ (R04518)
   Nicotinamide adenine dinucleotide phosphate + 15(S)-HETE <-> H+ + Nicotinamide adenine dinucleotide phosphate - reduced + 15-OxoETE  (cytosol)

10. Glutathione: 5-HPETE oxidoreductase (R07034)
   2 Reduced glutathione + 5(S)-HPETE <-> H2O + Oxidized glutathione + 5(S)-HETE  (cytosol)

11. rxn04848 (R07042)
   15(S)-HPETE <-> 15H-11,12-EETA  (cytosol)

12. rxn04850 (R07044)
   H2O + 15H-11,12-EETA <-> 11,12,15-THETA  (cytosol)

13. rxn04849 (R07043)
   15(S)-HPETE <-> 11H-14,15-EETA  (cytosol)

14. rxn04851 (R07045)
   H2O + 11H-14,15-EETA <-> 11,14,15-THETA  (cytosol)

15. Arachidonate:oxygen 8-oxidoreductase (R01594)
   O2 + Arachidonate <-> 8(R)-HPETE  (cytosol)

16. Arachidonate:oxygen 5-oxidoreductase (R01595)
   O2 + Arachidonate <-> 5(S)-HPETE  (cytosol)

17. arachidonate:oxygen 5-oxidoreductase (R03058)
   5(S)-HPETE <-> H2O + LTA4  (cytosol)

18. (7E,9E,11Z,14Z)-(5S,6S)-5,6-Epoxyicosa-7,9,11,14-tetraenoate (R03057)
   H2O + LTA4 <-> Leukotriene B4  (cytosol)

19. (6Z,8E,10E,14Z)-(5S,12R)-5,12-Dihydroxyicosa-6,8,10,14- (R03866)
   O2 + H+ + Nicotinamide adenine dinucleotide phosphate - reduced + Leukotriene B4 <-> H2O + Nicotinamide adenine dinucleotide phosphate + 20-OH-LTB4  (cytosol)

20. (7E,9E,11Z,14Z)-(5S,6S)-5,6-Epoxyicosa-7,9,11,14- (R03059)
   Reduced glutathione + LTA4 <-> Leukotriene C4  (cytosol)

21. (5-Glutamyl)-peptide:amino-acid 5-glutamyltransferase (R03867)
   Leukotriene C4 + Amino acid <-> Leukotriene D4 ER + 5-L-Glutamyl amino acid  (cytosol)

22. rxn03427 (R05055)
   H2O + Leukotriene D4 ER <-> gly + LTE4  (cytosol)

23. (7E,9E,11Z,14Z)-(5S,6R)-6-(cystein-S-yl)-5-hydroxyicosa-7,9,11,14- (R04256)
   O2 + H+ + Nicotinamide adenine dinucleotide phosphate - reduced + LTE4 <-> H2O + Nicotinamide adenine dinucleotide phosphate + 20-hydroxy-leukotriene E4(1-)  (cytosol)

24. rxn03523 (R05207)
   glu-L + LTE4 <-> H2O + Leukotriene F4 cytosol  (cytosol)

25. arachidonate:oxygen 12-oxidoreductase (R01596)
   O2 + Arachidonate <-> 12(S)-HPETE  (cytosol)

26. 12-HPETE hydroxymutase (R07039)
   12(S)-HPETE <-> (5Z,8R,9E)-8-hydroxy-10-{(2S,3S)-3-[(2Z)-oct-2-en-1-yl]oxiran-2-yl}deca-5,9-dienoate  (cytosol)

27. Hepoxilin A3 hydrolase (R07036)
   H2O + (5Z,8R,9E)-8-hydroxy-10-{(2S,3S)-3-[(2Z)-oct-2-en-1-yl]oxiran-2-yl}deca-5,9-dienoate <-> (5Z,9E,11R,12S,14Z)-8,11,12-trihydroxyicosa-5,9,14-trienoate  (cytosol)

28. 12-HPETE hydroxymutase (R07040)
   12(S)-HPETE <-> Hepoxilin B3  (cytosol)

29. Hepoxilin B3 hydrolase (R07037)
   H2O + Hepoxilin B3 <-> Trioxilin B3  (cytosol)

30. Arachidonate: oxygen 12-oxidoreductase (R07038)
   O2 + Arachidonate <-> 12(R)-HPETE  (cytosol)

31. Arachidonic acid:oxygen 1-oxidoreductase (R07041)
   O2 + H+ + Nicotinamide adenine dinucleotide phosphate - reduced + Arachidonate <-> H2O + Nicotinamide adenine dinucleotide phosphate + HC02179  (cytosol)

32. rxn04852 (R07046)
   O2 + H+ + Nicotinamide adenine dinucleotide phosphate - reduced + Arachidonate <-> H2O + Nicotinamide adenine dinucleotide phosphate + 19(S)-HETE  (cytosol)

33. Arachidonate: oxygen 11-oxidoreductase (R07047)
   O2 + Arachidonate <-> 11(R)-HPETE  (cytosol)

34. rxn04854 (R07048)
   O2 + H+ + Nicotinamide adenine dinucleotide phosphate - reduced + Arachidonate <-> H2O + Nicotinamide adenine dinucleotide phosphate + 14,15-EET  (cytosol)

35. 14,15-EET hydrolase (R07108)
   H2O + 14,15-EET <-> 14,15-DHET  (cytosol)

36. Arachidonate:oxygen 9-oxidoreductase (R07049)
   O2 + Arachidonate <-> 9(S)-HPETE  (cytosol)

37. rxn04856 (R07050)
   O2 + H+ + Nicotinamide adenine dinucleotide phosphate - reduced + Arachidonate <-> H2O + Nicotinamide adenine dinucleotide phosphate + 11,12-EET  (cytosol)

38. 11,12-EET hydrolase (R07109)
   H2O + 11,12-EET <-> 11,12-DHET  (cytosol)

39. rxn04857 (R07051)
   O2 + H+ + Nicotinamide adenine dinucleotide phosphate - reduced + Arachidonate <-> H2O + Nicotinamide adenine dinucleotide phosphate + 8,9-EET  (cytosol)

40. 8,9-EET hydrolase (R07110)
   H2O + 8,9-EET <-> 8,9-DHET  (cytosol)

41. rxn04858 (R07052)
   O2 + H+ + Nicotinamide adenine dinucleotide phosphate - reduced + Arachidonate <-> H2O + Nicotinamide adenine dinucleotide phosphate + 5,6-EET  (cytosol)

42. 5,6-EET hydrolase (R07111)
   H2O + 5,6-EET <-> 5,6-DHET  (cytosol)

43. Arachidonate:oxygen 8-oxidoreductase (R07053)
   O2 + Arachidonate <-> 8(S)-HPETE  (cytosol)

44. rxn04860 (R07054)
   O2 + H+ + Nicotinamide adenine dinucleotide phosphate - reduced + Arachidonate <-> H2O + Nicotinamide adenine dinucleotide phosphate + 16(R)-HETE  (cytosol)

45. (5Z,13E)-(15S)-9alpha,11alpha-Epidioxy-15-hydroxyprosta-5,13- (R02265)
   Prostaglandin H2 <-> Dinoprostone  (cytosol)

46. (5Z,13E)-(15S)-9alpha,11alpha,15-trihydroxyprosta-5,13- (R02581)
   Nicotinamide adenine dinucleotide phosphate + PGF2a <-> H+ + Nicotinamide adenine dinucleotide phosphate - reduced + Dinoprostone  (cytosol)

47. rxn01882 (R02583)
   Dinoprostone <-> H2O + Prostaglandin A2  (cytosol)

48. rxn03428 (R05056)
   Prostaglandin A2 <-> Prostaglandin-c2  (cytosol)

49. rxn03429 (R05057)
   Prostaglandin-b2 <-> Prostaglandin-c2  (cytosol)

50. (5Z,13E)-(15S)-9alpha,11alpha-Epidioxy-15-hydroxyprosta-5,13- (R02266)
   Prostaglandin H2 <-> Prostaglandin D2  (cytosol)

51. 11-epi-Prostaglandin F2alpha:NADP+ 11-oxidoreductase (R02799)
   Nicotinamide adenine dinucleotide phosphate + 11-epi-PGF2a <-> H+ + Nicotinamide adenine dinucleotide phosphate - reduced + Prostaglandin D2  (cytosol)

52. rxn02019 (R02801)
   Prostaglandin D2 <-> H2O + Prostaglandin J2  (cytosol)

53. rxn03430 (R05058)
   Prostaglandin J2 <-> delta-12-PGJ2  (cytosol)

54. rxn04870 (R07067)
   delta-12-PGJ2 <-> H2O + 15-Deoxy-PGJ2  (cytosol)

55. (5Z,13E)-(15S)-9alpha,11alpha-Epidioxy-15-hydroxyprosta-5,13- (R02267)
   Prostaglandin H2 <-> PGI2  (cytosol)

56. rxn02514 (R03521)
   H2O + PGI2 <-> 6-oxo-prostaglandin F1alpha  (cytosol)

57. (5Z,13E)-(15S)-9alpha,11alpha-Epidioxy-15-hydroxyprosta-5,13- (R02268)
   Prostaglandin H2 <-> Thromboxane A2  (cytosol)

58. rxn02734 (R03878)
   H2O + Thromboxane A2 <-> Thromboxane-b2  (cytosol)

59. (5Z,13E)-(15S)-9alpha,11alpha,15-Trihydroxyprosta-5,13- (R02683)
   Nicotinamide adenine dinucleotide + PGF2a <-> H+ + Nicotinamide adenine dinucleotide - reduced + 15-Keto-PGF2a  (cytosol)

60. rxn04838 (R07031)
   H2O + 5,6-Epoxytetraene <-> Lipoxin A4(1-)  (cytosol)

61. rxn04839 (R07032)
   H2O + 5,6-Epoxytetraene <-> Lipoxin B4(1-)  (cytosol)